AGORA2 Bacillus cereus Rock1 15: Pentose phosphate pathway
Organism: Bacillus cereus Rock1 15
22 reactions and 37 genes.

- ATP + 2-deoxy-D-ribose → 2-deoxy-D-ribose 5-phosphate(2-) + ADP + H+ in the cytosol. Deoxyribokinase (EC 2.7.1.15), encoded by WP_001132865.1 or BCERE0018_RS03095. Rhea 30874; KEGG R02750; MetaNetX MNXR97781.
- 2-deoxy-D-ribose 5-phosphate(2-) ⇌ Acetaldehyde + Glyceraldehyde 3-phosphate in the cytosol. 2-Deoxy-D-ribose-5-phosphate acetaldehyde-lyase (EC 4.1.2.4), encoded by BCERE0018_RS08615. MetaNetX MNXR50871.
- Glyceraldehyde 3-phosphate + Sedoheptulose 7-phosphate ⇌ D-Erythrose 4-phosphate + D-Fructose 6-phosphate in the cytosol. Transaldolase (EC 2.2.1.2), encoded by 526982.3.1427_41.peg or 526982.3.4485_41.peg. KEGG R01827; MetaNetX MNXR104715.
- Sedoheptulose 1,7-bisphosphate ⇌ Dihydroxyacetone phosphate + D-Erythrose 4-phosphate in the cytosol. Sedoheptulose 1,7-bisphosphate D-glyceraldehyde-3-phosphate-lyase (EC 4.1.2.13), encoded by BCERE0018_RS25365. MetaNetX MNXR2186.
- D-Erythrose 4-phosphate + D-xylulose 5-phosphate(2-) ⇌ D-Fructose 6-phosphate + Glyceraldehyde 3-phosphate in the cytosol. Transketolase (EC 2.2.1.1), encoded by 526982.3.4487_42.peg or 526982.3.4804_42.peg. KEGG R01830; MetaNetX MNXR104869.
- H+ + Thiamine diphosphate + D-xylulose 5-phosphate(2-) ⇌ alpha,beta-Dihydroxyethyl-ThDP + Glyceraldehyde 3-phosphate in the cytosol. D-xylulose-5-phosphate:thiamin diphosphate glycolaldehydetransferase, encoded by WP_000366452.1.
- alpha-D-Ribose 5-phosphate + D-xylulose 5-phosphate(2-) ⇌ Glyceraldehyde 3-phosphate + Sedoheptulose 7-phosphate in the cytosol. Transketolase (EC 2.2.1.1), encoded by 526982.3.4487_42.peg or 526982.3.4804_42.peg. MetaNetX MNXR104868.
- ATP + Sedoheptulose 7-phosphate → ADP + H+ + Sedoheptulose 1,7-bisphosphate in the cytosol. ATPSedoheptulose 7-phosphate 1-phosphotransferase (EC 2.7.1.11), encoded by BCERE0018_RS22005 or (BCERE0018_RS00050 or BCERE0018_RS00045 or WP_000148218.1). MetaNetX MNXR4174.
- 2-Deoxy-D-ribose 1-phosphate ⇌ 2-deoxy-D-ribose 5-phosphate(2-) in the cytosol. 2-Deoxy-D-Ribose 1-Phosphate 1, 5-Phosphomutase Ec:5.4.2.7, encoded by (WP_001046079.1 or BCERE0018_RS19470) or (BCERE0018_RS10375 or WP_000902142.1). MetaNetX MNXR4396.
- D-Glucose 6-phosphate + NADP+ → 6-phospho-D-glucono-1,5-lactone + H+ + NADPH in the cytosol. glucose 6-phosphate dehydrogenase, encoded by (BCERE0018_RS15635 or BCERE0018_RS15630) or WP_000445365.1.
- 6-phospho-D-glucono-1,5-lactone + H2O → 6-Phospho-D-gluconate + H+ in the cytosol. 6-Phosphogluconolactonase (EC 3.1.1.31), encoded by 526982.3.4482_32.peg. Rhea 12559; KEGG R02035; MetaNetX MNXR102539.
- 6-Phospho-D-gluconate + NADP+ → CO2 + NADPH + D-ribulose 5-phosphate(2-) in the cytosol. Phosphogluconate Dehydrogenase (EC 1.1.1.351, 1.1.1.44), encoded by 526982.3.3329_18.peg or 526982.3.4486_18.peg. Rhea 10119; KEGG R01528; MetaNetX MNXR100389.
- D-ribulose 5-phosphate(2-) ⇌ D-xylulose 5-phosphate(2-) in the cytosol. Ribulose 5-Phosphate 3-Epimerase (EC 5.1.3.1), encoded by (BCERE0018_RS18295 or WP_000589974.1) or (WP_000869418.1 or BCERE0018_RS05615). KEGG R01529; MetaNetX MNXR104083.
- alpha-D-Ribose 5-phosphate ⇌ D-ribulose 5-phosphate(2-) in the cytosol. Ribose-5-Phosphate Isomerase (EC 5.3.1.6), encoded by 526982.3.3923_39.peg or 526982.3.569_40.peg. MetaNetX MNXR104084.
- beta D-glucose + NAD+ ⇌ Gluconolactone + H+ + NADH in the cytosol. beta-D-Glucose:NAD+ 1-oxoreductase (EC 1.1.1.47), encoded by 526982.3.5910_16.peg. MetaNetX MNXR14840.
- Gluconolactone + H2O ⇌ D-gluconate + H+ in the cytosol. D-Glucono-1,5-lactone lactonohydrolase (EC 3.1.1.17), encoded by BCERE0018_RS11695. MetaNetX MNXR5689.
- ATP + D-gluconate → 6-Phospho-D-gluconate + ADP + H+ in the cytosol. gluconokinase (EC 2.7.1.12), encoded by (BCERE0018_RS15605 or BCERE0018_RS10235) or (BCERE0018_RS15605 or BCERE0018_RS10235). Rhea 19436; KEGG R01737; MetaNetX MNXR100390.
- beta D-glucose + NADP+ ⇌ Gluconolactone + H+ + NADPH in the cytosol. beta-D-Glucose:NADP+ 1-oxoreductase (EC 1.1.1.47), encoded by 526982.3.5910_16.peg. MetaNetX MNXR6068.
- alpha-D-Ribose 1-phosphate ⇌ alpha-D-Ribose 5-phosphate in the cytosol. Phosphopentomutase (EC 5.4.2.-, 5.4.2.2, 5.4.2.7), encoded by (WP_001046079.1 or BCERE0018_RS19470) or (WP_000902142.1 or BCERE0018_RS10375). MetaNetX MNXR103115.
- ATP + alpha-D-Ribose 5-phosphate ⇌ AMP + H+ + 5-Phospho-alpha-D-ribose 1-diphosphate in the cytosol. Phosphoribosylpyrophosphate Synthetase (EC 2.7.6.1), encoded by BCERE0018_RS00240 or WP_000107420.1. MetaNetX MNXR103215.
- ATP + D-ribose → ADP + H+ + alpha-D-Ribose 5-phosphate in the cytosol. Ribokinase (EC 2.7.1.15), encoded by WP_001132865.1 or BCERE0018_RS03095. MetaNetX MNXR103431.
- ATP + D-ribulose → ADP + H+ + D-ribulose 5-phosphate(2-) in the cytosol. D-Ribulokinase (EC 2.7.1.47), encoded by WP_001056115.1 or BCERE0018_RS01695.